626932.0 (lanl/friendlyNets): Pantothenate and CoA biosynthesis
Organism: Alistipes indistinctus
16 reactions and 8 genes.
The model file names no subsystems; reactions are grouped by the subsystem or pathway that their identifiers have in BiGG, VMH, KEGG or MetaCyc, so a group may be only a fragment of its pathway.

- PAN + ATP => ADP + H+ + 4-phosphopantothenate in the cytosol. ATP:pantothenate 4'-phosphotransferase (EC 2.7.1.33), encoded by BCG53761.1.
- CTP + L-Cysteine + 4-phosphopantothenate => (R)-4'-Phosphopantothenoyl-L-cysteine + PPi + CMP + 2 H+ in the cytosol. (R)-4'-Phosphopantothenate:L-cysteine ligase (EC 6.3.2.5), encoded by BCG53005.1.
- H+ + (R)-4'-Phosphopantothenoyl-L-cysteine => CO2 + Phosphopantetheine in the cytosol. N-[(R)-4'-Phosphopantothenoyl]-L-cysteine carboxy-lyase (EC 4.1.1.36), encoded by BCG53005.1.
- Phosphopantetheine + ATP => PPi + Dephospho-CoA in the cytosol. ATP:pantetheine-4'-phosphate adenylyltransferase (EC 2.7.7.3), encoded by BCG53090.1.
- Dephospho-CoA + ATP => ADP + CoA + H+ in the cytosol. ATP:dephospho-CoA 3'-phosphotransferase (EC 2.7.1.24), encoded by BCG54724.1.
- ATP + L-Cysteine + 4-phosphopantothenate => PPi + AMP + 2 H+ + (R)-4'-Phosphopantothenoyl-L-cysteine in the cytosol. (R)-4'-Phosphopantothenate:L-cysteine ligase (EC 6.3.2.5, 6.3.2.51), encoded by BCG53005.1.
- N-Pantothenoylcysteine + ATP => ADP + H+ + (R)-4'-Phosphopantothenoyl-L-cysteine in the cytosol. ATP:pantothenate 4'-phosphotransferase (EC 2.7.1.33), encoded by BCG53761.1.
- Pantetheine + ATP => ADP + H+ + Phosphopantetheine in the cytosol. ATP:pantothenate 4'-phosphotransferase (EC 2.7.1.33, 2.7.1.34), encoded by BCG53761.1.
- ALCTT + NADPH + H+ <=> NADP + 2,3-Dihydroxy-isovalerate in the cytosol. 2,3-Dihydroxy-3-methylbutanoate:NADP+ oxidoreductase (isomerizing) (EC 1.1.1.86), encoded by BCG54576.1.
- 2,3-Dihydroxy-isovalerate => 3-Methyl-2-oxobutanoate + H2O in the cytosol. 2,3-Dihydroxy-3-methylbutanoate hydro-lyase (EC 4.2.1.9), encoded by BCG54579.1.
- H2O + 3-Methyl-2-oxobutanoate + 5-10-Methylenetetrahydrofolate <=> 2-Dehydropantoate + Tetrahydrofolate in the cytosol. 5,10-Methylenetetrahydrofolate:3-methyl-2-oxobutanoate hydroxymethyltransferase (EC 2.1.2.11), encoded by BCG54892.1.
- NADPH + H+ + 2-Dehydropantoate => NADP + Pantoate in the cytosol. (R)-Pantoate:NADP+ 2-oxidoreductase (EC 1.1.1.169), no gene assigned.
- ATP + Pantoate => ADP + H+ + (2R)-2-hydroxy-3,3-dimethyl-4-(phosphonatooxy)butanoate in the cytosol. ATP:(R)-pantoate 4-phosphotransferase (EC 2.7.1.169), no gene assigned.
- (2R)-2-hydroxy-3,3-dimethyl-4-(phosphonatooxy)butanoate + ATP + beta-Alanine => PPi + AMP + 2 H+ + 4-phosphopantothenate in the cytosol. (R)-4-phosphopantoate:beta-alanine ligase (AMP-forming) (EC 6.3.2.36), no gene assigned.
- H2O + ACP => apo-ACP + 2 H+ + Phosphopantetheine in the cytosol. [Acyl-carrier-protein] 4'-pantetheine-phosphohydrolase (EC 3.1.4.14), encoded by BCG55094.1.
- CoA + apo-ACP => Adenosine 3-5-bisphosphate + ACP in the cytosol. CoA:apo-[acyl-carrier-protein] pantetheinephosphotransferase (EC 2.7.8.-, 2.7.8.7), no gene assigned.